One subsystem of KBase model GCF_000007125.1, a genome-scale metabolic model of Brucella melitensis bv. 1 str. 16M: 11 reactions and 12 genes.
The model file names no subsystems; reactions are grouped by the subsystem or pathway that their identifiers have in BiGG, VMH, KEGG or MetaCyc, so a group may be only a fragment of its pathway.

1. D-xylose aldose-ketose-isomerase, EC 5.3.1.5
   Xylose ⇌ D-Lyxulose  (cytosol)
   Genes: xylA [BME_RS06980]

2. ATP:D-xylulose 5-phosphotransferase, EC 2.7.1.17
   ATP + D-Lyxulose ⇌ ADP + H+ + D-Xylulose5-phosphate  (cytosol)
   Genes: xylB [BME_RS06975]

3. UTP:alpha-D-glucose-1-phosphate uridylyltransferase, EC 2.7.7.9
   UTP + Glucose-1-phosphate ⇌ PPi + UDP-glucose  (cytosol)
   Genes: galU [BME_RS10305]

4. D-Galacturonate aldose-ketose-isomerase, EC 5.3.1.12
   D-Galacturonate ⇌ D-Tagaturonate  (cytosol)
   Genes: BME_RS12520 and uxaC [BME_RS12515]

5. 2,5-dioxopentanoate:NADP+ 5-oxidoreductase, EC 1.2.1.26, 1.2.1.3
   H2O + NADP + 2,5-Dioxopentanoate → NADPH + 2-Oxoglutarate + 2 H+  (cytosol)
   Genes: BME_RS11295 and BME_RS14440

6. D-Mannonate:NAD+ 5-oxidoreductase, EC 1.1.1.57
   NAD + D-Mannonate ⇌ NADH + H+ + D-Fructuronate  (cytosol)
   Genes: BME_RS12525

7. D-glucuronate aldose-ketose-isomerase, EC 5.3.1.12
   Glucuronate ⇌ D-Fructuronate  (cytosol)
   Genes: BME_RS12520 and uxaC [BME_RS12515]

8. L-Arabitol:NADP+ 1-oxidoreductase, EC 1.1.1.21
   NADP + L-Lyxitol ⇌ NADPH + H+ + L-Arabinose  (cytosol)
   Genes: BME_RS15345

9. D-mannonate hydro-lyase, EC 4.2.1.8
   D-Mannonate → H2O + 2-keto-3-deoxygluconate  (cytosol)
   Genes: uxuA [BME_RS12505]

10. Ribitol:NAD+ 2-oxidoreductase, EC 1.1.1.56
   NAD + Ribitol ⇌ NADH + H+ + D-Ribulose  (cytosol)
   Genes: BME_RS14955

11. ATP:D-ribulose 5-phosphotransferase, EC 2.7.1.16, 2.7.1.47
   ATP + D-Ribulose ⇌ ADP + H+ + D-Ribulose5-phosphate  (cytosol)
   Genes: BME_RS14950

Genes: xylB, BME_RS14950, xylA, galU, BME_RS12520, uxaC, BME_RS11295, BME_RS14440, BME_RS12525, BME_RS15345, uxuA, BME_RS14955

Subsystem: Pentose and glucuronate interconversions